A KEGG organism pathway
Organism: Salinivibrio sp. YCSC6 (Prokaryotes > Bacteria > other Gammaproteobacteria > Salinivibrio) (part 2 of 2)
Genes are placed on KEGG's reference pathway by orthology. The organism may not use every step.

## Reaction sequence 9
Step 4: 2-Polyprenylphenol => 2-Polyprenyl-6-hydroxyphenol. 2-Polyprenylphenol + Prephenate + Acceptor <=> 2-Polyprenyl-6-hydroxyphenol + Phenylpyruvate + CO2 + Reduced acceptor (R13439, EC 1.97.1.15). Catalysed by 2-(all-trans-polyprenyl)phenol 6-hydroxylase (prephenate) UbiU: E8E00_07855; 2-(all-trans-polyprenyl)phenol 6-hydroxylase (prephenate) UbiV: E8E00_07850.
Step 5: 2-Polyprenyl-6-hydroxyphenol => 2-Polyprenyl-6-methoxyphenol. Reaction R08769 (ubiG), as in step 5 of reaction sequence 5.
Step 6: 2-Polyprenyl-6-methoxyphenol => 2-Methoxy-6-all-trans-polyprenyl-1,4-benzoquinol. 2-Polyprenyl-6-methoxyphenol + Prephenate + Acceptor <=> 2-Methoxy-6-all-trans-polyprenyl-1,4-benzoquinol + Phenylpyruvate + CO2 + Reduced acceptor (R13440, EC 1.97.1.15). Catalysed by 2-(all-trans-polyprenyl)phenol 6-hydroxylase (prephenate) UbiU: E8E00_07855; 2-(all-trans-polyprenyl)phenol 6-hydroxylase (prephenate) UbiV: E8E00_07850.
Step 7: 2-Methoxy-6-all-trans-polyprenyl-1,4-benzoquinol => 5-Methoxy-2-methyl-3-(all-trans-polyprenyl)benzene-1,4-diol. Reaction R09737 (ubiE), as in step 7 of reaction sequence 5.
Step 8: 5-Methoxy-2-methyl-3-(all-trans-polyprenyl)benzene-1,4-diol => 3-Demethylubiquinol. 5-Methoxy-2-methyl-3-(all-trans-polyprenyl)benzene-1,4-diol + Prephenate + Acceptor <=> 3-Demethylubiquinol + Phenylpyruvate + CO2 + Reduced acceptor (R13441, EC 1.97.1.15). Catalysed by 2-(all-trans-polyprenyl)phenol 6-hydroxylase (prephenate) UbiU: E8E00_07855; 2-(all-trans-polyprenyl)phenol 6-hydroxylase (prephenate) UbiV: E8E00_07850.
Step 9: 3-Demethylubiquinol => Ubiquinol. Reaction R12657 (ubiG), as in step 9 of reaction sequence 5.

## Reaction sequence 10
Step 1: D-Erythrose 4-phosphate <=> 4-Phospho-D-erythronate. D-Erythrose 4-phosphate + NAD+ + H2O <=> 4-Phospho-D-erythronate + NADH + H+ (R01825, EC 1.2.1.72). Catalysed by D-erythrose 4-phosphate dehydrogenase: E8E00_01835.
Step 2: 4-Phospho-D-erythronate <=> 2-Oxo-3-hydroxy-4-phosphobutanoate. 4-Phospho-D-erythronate + NAD+ <=> 2-Oxo-3-hydroxy-4-phosphobutanoate + NADH + H+ (R04210, EC 1.1.1.290). Catalysed by erythronate-4-phosphate dehydrogenase: pdxB (E8E00_03325).
Step 3: 2-Oxo-3-hydroxy-4-phosphobutanoate <=> O-Phospho-4-hydroxy-L-threonine. O-Phospho-4-hydroxy-L-threonine + 2-Oxoglutarate <=> 2-Oxo-3-hydroxy-4-phosphobutanoate + L-Glutamate (R05085, EC 2.6.1.52). Catalysed by phosphoserine aminotransferase: serC (E8E00_08400).
Step 4: O-Phospho-4-hydroxy-L-threonine => 2-Amino-3-oxo-4-phosphonooxybutyrate. O-Phospho-4-hydroxy-L-threonine + NAD+ <=> 2-Amino-3-oxo-4-phosphonooxybutyrate + NADH + H+ (R05681, EC 1.1.1.262). Catalysed by 4-hydroxythreonine-4-phosphate dehydrogenase: pdxA (E8E00_01405).
Step 5: 2-Amino-3-oxo-4-phosphonooxybutyrate => 3-Amino-2-oxopropyl phosphate. 2-Amino-3-oxo-4-phosphonooxybutyrate <=> 3-Amino-2-oxopropyl phosphate + CO2 (R07406, EC 1.1.1.262). Catalysed by 4-hydroxythreonine-4-phosphate dehydrogenase: pdxA.
Step 6: 3-Amino-2-oxopropyl phosphate => Pyridoxine phosphate. 3-Amino-2-oxopropyl phosphate + 1-Deoxy-D-xylulose 5-phosphate <=> Pyridoxine phosphate + Orthophosphate + 2 H2O (R05838, EC 2.6.99.2). Catalysed by pyridoxine 5-phosphate synthase: pdxJ (E8E00_10750).
Step 7: Pyridoxine phosphate => Pyridoxal phosphate. Pyridoxine phosphate + Oxygen <=> Hydrogen peroxide + Pyridoxal phosphate (R00278, EC 1.4.3.5). Catalysed by pyridoxamine 5'-phosphate oxidase: pdxH (E8E00_16015).

## Reaction sequence 11
Step 1: L-Glutamine => Carbamoyl phosphate. 2 ATP + L-Glutamine + HCO3- + H2O <=> 2 ADP + Orthophosphate + L-Glutamate + Carbamoyl phosphate (R00575, EC 6.3.5.5). Catalysed by carbamoyl-phosphate synthase large subunit: carB (E8E00_02050), E8E00_04330; carbamoyl-phosphate synthase small subunit: carA (E8E00_02045).
Step 2: Carbamoyl phosphate => N-Carbamoyl-L-aspartate. Carbamoyl phosphate + L-Aspartate <=> Orthophosphate + N-Carbamoyl-L-aspartate (R01397, EC 2.1.3.2). Catalysed by aspartate carbamoyltransferase catalytic subunit: pyrB (E8E00_11655); aspartate carbamoyltransferase regulatory subunit: E8E00_11660.
Step 3: N-Carbamoyl-L-aspartate => (S)-Dihydroorotate. (S)-Dihydroorotate + H2O <=> N-Carbamoyl-L-aspartate (R01993, EC 3.5.2.3). Catalysed by dihydroorotase: E8E00_06020.
Step 4: (S)-Dihydroorotate => Orotate. (S)-Dihydroorotate + Quinone <=> Orotate + Hydroquinone (R01868, EC 1.3.5.2). Catalysed by dihydroorotate dehydrogenase: pyrD (E8E00_06655).
Step 5: Orotate + 5-Phospho-alpha-D-ribose 1-diphosphate => Orotidine 5'-phosphate. Orotidine 5'-phosphate + Diphosphate <=> Orotate + 5-Phospho-alpha-D-ribose 1-diphosphate (R01870, EC 2.4.2.10). Catalysed by orotate phosphoribosyltransferase: pyrE (E8E00_12760).
Step 6: Orotidine 5'-phosphate => UMP. Orotidine 5'-phosphate <=> UMP + CO2 (R00965, EC 4.1.1.23). Catalysed by orotidine-5'-phosphate decarboxylase: pyrF (E8E00_08365).

## Reaction sequence 12
Step 1: UMP <=> UDP. ATP + UMP <=> ADP + UDP (R00158, EC 2.7.4.22). Catalysed by uridylate kinase: pyrH (E8E00_10240).
Step 2: UDP <=> UTP. ATP + UDP <=> ADP + UTP (R00156, EC 2.7.4.6). Catalysed by nucleoside-diphosphate kinase: E8E00_02760.
Step 3: UTP => CTP. ATP + UTP + Ammonia <=> ADP + Orthophosphate + CTP (R00571, EC 6.3.4.2). Catalysed by CTP synthase: E8E00_10720. Alternatively: ATP + UTP + L-Glutamine + H2O <=> ADP + Orthophosphate + CTP + L-Glutamate (R00573, EC 6.3.4.2). Catalysed by CTP synthase: E8E00_10720.
Step 4: CTP <=> CDP. ATP + CDP <=> ADP + CTP (R00570, EC 2.7.4.6). Catalysed by nucleoside-diphosphate kinase: E8E00_02760.

## Reaction sequence 13
Step 1: L-Aspartate => Iminoaspartate. L-Aspartate + Oxygen <=> Iminoaspartate + Hydrogen peroxide (R00481, EC 1.4.3.16). Catalysed by L-aspartate oxidase: nadB (E8E00_10800).
Step 2: Iminoaspartate => Quinolinate. Quinolinate + 2 H2O + Orthophosphate <=> Iminoaspartate + Glycerone phosphate (R04292, EC 2.5.1.72). Catalysed by quinolinate synthase: nadA (E8E00_04125).
Step 3: Quinolinate => Nicotinate D-ribonucleotide. Nicotinate D-ribonucleotide + Diphosphate + CO2 <=> Quinolinate + 5-Phospho-alpha-D-ribose 1-diphosphate (R03348, EC 2.4.2.19). Catalysed by nicotinate-nucleotide pyrophosphorylase (carboxylating): nadC (E8E00_11375).
Step 4: Nicotinate D-ribonucleotide => Deamino-NAD+. ATP + Nicotinate D-ribonucleotide <=> Diphosphate + Deamino-NAD+ (R03005, EC 2.7.7.18). Catalysed by nicotinate-nucleotide adenylyltransferase: E8E00_14110.
Step 5: Deamino-NAD+ => NAD+. ATP + Deamino-NAD+ + Ammonia <=> AMP + Diphosphate + NAD+ (R00189, EC 6.3.1.5). Catalysed by NAD+ synthase: nadE (E8E00_14105).

## Reaction sequence 14
Step 1: Pantothenate => D-4'-Phosphopantothenate. ATP + Pantothenate <=> ADP + D-4'-Phosphopantothenate (R03018, EC 2.7.1.33). Catalysed by type I pantothenate kinase: E8E00_00585.
Step 2: D-4'-Phosphopantothenate => (R)-4'-Phosphopantothenoyl-L-cysteine. CTP + D-4'-Phosphopantothenate + L-Cysteine <=> CMP + Diphosphate + (R)-4'-Phosphopantothenoyl-L-cysteine (R04231, EC 6.3.2.5). Catalysed by phosphopantothenoylcysteine decarboxylase / phosphopantothenate---cysteine ligase: coaBC (E8E00_12750).
Step 3: (R)-4'-Phosphopantothenoyl-L-cysteine => Pantetheine 4'-phosphate. (R)-4'-Phosphopantothenoyl-L-cysteine <=> Pantetheine 4'-phosphate + CO2 (R03269, EC 4.1.1.36). Catalysed by phosphopantothenoylcysteine decarboxylase / phosphopantothenate---cysteine ligase: coaBC.
Step 4: Pantetheine 4'-phosphate => Dephospho-CoA. ATP + Pantetheine 4'-phosphate <=> Diphosphate + Dephospho-CoA (R03035, EC 2.7.7.3). Catalysed by pantetheine-phosphate adenylyltransferase: coaD (E8E00_12720).
Step 5: Dephospho-CoA => CoA. ATP + Dephospho-CoA <=> ADP + CoA (R00130, EC 2.7.1.24). Catalysed by dephospho-CoA kinase: coaE (E8E00_11400).

## Reaction sequence 15
Step 1: Pimeloyl-[acyl-carrier protein] => 8-Amino-7-oxononanoate. Pimeloyl-[acyl-carrier protein] + L-Alanine <=> 8-Amino-7-oxononanoate + Acyl-carrier protein + CO2 (R10124, EC 2.3.1.47). Catalysed by 8-amino-7-oxononanoate synthase: E8E00_05835.
Step 2: New starting compound: Pimeloyl-CoA => 8-Amino-7-oxononanoate. Pimeloyl-CoA + L-Alanine <=> 8-Amino-7-oxononanoate + CoA + CO2 (R03210, EC 2.3.1.47). Catalysed by 8-amino-7-oxononanoate synthase: E8E00_05835.
Step 3: 8-Amino-7-oxononanoate => 7,8-Diaminononanoate. S-Adenosyl-L-methionine + 8-Amino-7-oxononanoate <=> S-Adenosyl-4-methylthio-2-oxobutanoate + 7,8-Diaminononanoate (R03231, EC 2.6.1.62). Catalysed by adenosylmethionine---8-amino-7-oxononanoate aminotransferase: bioA (E8E00_05825).
Step 4: 7,8-Diaminononanoate => Dethiobiotin. ATP + 7,8-Diaminononanoate + CO2 <=> ADP + Orthophosphate + Dethiobiotin (R03182, EC 6.3.3.3). Catalysed by dethiobiotin synthetase: bioD (E8E00_05845).
Step 5: Dethiobiotin => Biotin. Dethiobiotin + Sulfur donor + 2 S-Adenosyl-L-methionine + 2 e- + 2 H+ <=> Biotin + 2 L-Methionine + 2 5'-Deoxyadenosine (R01078, EC 2.8.1.6). Catalysed by biotin synthase: bioB (E8E00_05830).

## Reaction sequence 16
Step 1: Tetrahydrofolate => 5,10-Methylenetetrahydrofolate. 5,10-Methylenetetrahydrofolate + Glycine + H2O <=> Tetrahydrofolate + L-Serine (R00945, EC 2.1.2.1). Catalysed by glycine hydroxymethyltransferase: E8E00_02850, E8E00_15150.
Step 2: 5,10-Methylenetetrahydrofolate <=> 5,10-Methenyltetrahydrofolate. 5,10-Methylenetetrahydrofolate + NADP+ <=> 5,10-Methenyltetrahydrofolate + NADPH (R01220, EC 1.5.1.5). Catalysed by methylenetetrahydrofolate dehydrogenase (NADP+) / methenyltetrahydrofolate cyclohydrolase: folD (E8E00_03395).
Step 3: 5,10-Methenyltetrahydrofolate <=> 10-Formyltetrahydrofolate. 5,10-Methenyltetrahydrofolate + H2O <=> 10-Formyltetrahydrofolate + H+ (R01655, EC 3.5.4.9). Catalysed by methylenetetrahydrofolate dehydrogenase (NADP+) / methenyltetrahydrofolate cyclohydrolase: folD.
Step 4: 10-Formyltetrahydrofolate => Tetrahydrofolate. Tetrahydrofolate + Formate + ATP <=> ADP + Orthophosphate + 10-Formyltetrahydrofolate (R00943, EC 6.3.4.3). Catalysed by formate--tetrahydrofolate ligase: E8E00_07075.

## Reaction sequence 17
Step 1: Octanoyl-[acp] => [Lipoyl-carrier protein E2]-N6-octanoyl-L-lysine. Octanoyl-[acp] + Lipoyl-carrier protein E2 <=> [Lipoyl-carrier protein E2]-N6-octanoyl-L-lysine + Acyl-carrier protein (R12427, EC 2.3.1.181). Catalysed by lipoyl(octanoyl) transferase: lipB (E8E00_09835).
Step 2: [Lipoyl-carrier protein E2]-N6-octanoyl-L-lysine => Enzyme N6-(dihydrolipoyl)lysine. [Lipoyl-carrier protein E2]-N6-octanoyl-L-lysine + [Fe-S] cluster scaffold protein carrying a [4Fe-4S]2+ cluster + 2 S-Adenosyl-L-methionine + 2 Reduced [2Fe-2S] ferredoxin + 8 H+ <=> Enzyme N6-(dihydrolipoyl)lysine + [Fe-S] cluster scaffold protein + 2 Hydrogen sulfide + 4 Fe2+ + 2 L-Methionine + 2 5'-Deoxyadenosine + 2 Oxidized [2Fe-2S] ferredoxin (R12423, EC 2.8.1.8). Catalysed by lipoyl synthase: lipA (E8E00_09840).
Step 3: From the substrate of step 1: Octanoyl-[acp] => [Glycine cleavage system H]-N6-octanoyl-L-lysine. Octanoyl-[acp] + Glycine cleavage system H <=> [Glycine cleavage system H]-N6-octanoyl-L-lysine + Acyl-carrier protein (R12428, EC 2.3.1.181). Catalysed by lipoyl(octanoyl) transferase: lipB.
Step 4: [Glycine cleavage system H]-N6-octanoyl-L-lysine => Dihydrolipoylprotein. [Glycine cleavage system H]-N6-octanoyl-L-lysine + [Fe-S] cluster scaffold protein carrying a [4Fe-4S]2+ cluster + 2 S-Adenosyl-L-methionine + 2 Reduced [2Fe-2S] ferredoxin + 8 H+ <=> Dihydrolipoylprotein + [Fe-S] cluster scaffold protein + 2 Hydrogen sulfide + 4 Fe2+ + 2 L-Methionine + 2 5'-Deoxyadenosine + 2 Oxidized [2Fe-2S] ferredoxin (R12424, EC 2.8.1.8). Catalysed by lipoyl synthase: lipA.

## Reaction sequence 18 (genes listed for only part of it)
Step 1: L-Valine <=> 3-Methyl-2-oxobutanoic acid. L-Valine + 2-Oxoglutarate <=> 3-Methyl-2-oxobutanoic acid + L-Glutamate (R01214, EC 2.6.1.42). Catalysed by branched-chain amino acid aminotransferase: ilvE (E8E00_13665).
Step 2: 3-Methyl-2-oxobutanoic acid => 2-Dehydropantoate. 5,10-Methylenetetrahydrofolate + 3-Methyl-2-oxobutanoic acid + H2O <=> Tetrahydrofolate + 2-Dehydropantoate (R01226, EC 2.1.2.11). Catalysed by 3-methyl-2-oxobutanoate hydroxymethyltransferase: panB (E8E00_11190).
Step 3: 2-Dehydropantoate => (R)-Pantoate. (R)-Pantoate + NADP+ <=> 2-Dehydropantoate + NADPH + H+ (R02472, EC 1.1.1.169). Catalysed by 2-dehydropantoate 2-reductase: E8E00_09955.
Step 4: New starting compound: L-Aspartate => beta-Alanine. Reaction R00489. No gene is listed for this step.
Step 5: (R)-Pantoate + beta-Alanine => Pantothenate. ATP + (R)-Pantoate + beta-Alanine <=> AMP + Diphosphate + Pantothenate (R02473, EC 6.3.2.1). Catalysed by pantoate--beta-alanine ligase: panC (E8E00_11185).

## Reaction sequence 19 (genes listed for only part of it)
Step 1: IMP => N6-(1,2-Dicarboxyethyl)-AMP. GTP + IMP + L-Aspartate <=> GDP + Orthophosphate + N6-(1,2-Dicarboxyethyl)-AMP (R01135, EC 6.3.4.4). Catalysed by adenylosuccinate synthase: E8E00_01065.
Step 2: N6-(1,2-Dicarboxyethyl)-AMP => AMP. Reaction R01083. No gene is listed for this step.
Step 3: AMP => ADP. ATP + AMP <=> 2 ADP (R00127, EC 2.7.4.3). Catalysed by adenylate kinase: E8E00_08860.
Step 4: ADP => ATP. ATP + NDP <=> ADP + Nucleoside triphosphate (R00331, EC 2.7.4.6). Catalysed by nucleoside-diphosphate kinase: E8E00_02760.

## Further reactions
* Cob(II)yrinate a,c diamide => Adenosyl cobyrinate a,c diamide. 2 ATP + 2 Cob(II)yrinate a,c diamide + [Reduced NADPH---hemoprotein reductase] <=> 2 Triphosphate + 2 Adenosyl cobyrinate a,c diamide + [Oxidized NADPH---hemoprotein reductase] (R12184, EC 2.5.1.17). Catalysed by cob(I)alamin adenosyltransferase: cobO (E8E00_08480).
* Adenosyl cobyrinate hexaamide => Adenosyl cobinamide. ATP + Adenosyl cobyrinate hexaamide + (R)-1-Aminopropan-2-ol <=> ADP + Orthophosphate + Adenosyl cobinamide (R07302, EC 6.3.1.10). Catalysed by adenosylcobinamide-phosphate synthase: E8E00_10985.
* Adenosyl cobyrinate hexaamide => Adenosyl cobinamide phosphate. Adenosyl cobyrinate hexaamide + D-1-Aminopropan-2-ol O-phosphate + ATP <=> Adenosyl cobinamide phosphate + ADP + Orthophosphate (R06529, EC 6.3.1.10). Catalysed by adenosylcobinamide-phosphate synthase: E8E00_10985.
* Coproporphyrin III => Fe-coproporphyrin III. Fe-coproporphyrin III + 2 H+ <=> Coproporphyrin III + Fe2+ (R11329, EC 4.99.1.9). Catalysed by protoporphyrin/coproporphyrin ferrochelatase: E8E00_08855.
* D-Glucose 1-phosphate => UDP-glucose. UTP + D-Glucose 1-phosphate <=> Diphosphate + UDP-glucose (R00289, EC 2.7.7.9). Catalysed by UTP--glucose-1-phosphate uridylyltransferase: galU (E8E00_04435), galU (E8E00_11950).
* UDP-glucose => UDP-glucuronate. UDP-glucose + H2O + 2 NAD+ <=> UDP-glucuronate + 2 NADH + 2 H+ (R00286, EC 1.1.1.22). Catalysed by UDPglucose 6-dehydrogenase: E8E00_04280, E8E00_04355.
* Thiamin monophosphate => Thiamine. Thiamin monophosphate + H2O <=> Thiamine + Orthophosphate (R02135, EC 3.1.3.1). Catalysed by alkaline phosphatase: E8E00_12455.
* 8-Amino-7-(carboxyamino)nonanoate => Dethiobiotin. 8-Amino-7-(carboxyamino)nonanoate + ATP <=> Dethiobiotin + ADP + Orthophosphate (R12934, EC 6.3.3.3). Catalysed by dethiobiotin synthetase: bioD.
* L-Glutamate => gamma-L-Glutamyl-L-cysteine. ATP + L-Glutamate + L-Cysteine <=> ADP + Orthophosphate + gamma-L-Glutamyl-L-cysteine (R00894, EC 6.3.2.2). Catalysed by glutamate---cysteine ligase: E8E00_10580.
* Chorismate => 4-Amino-4-deoxychorismate. Chorismate + L-Glutamine <=> 4-Amino-4-deoxychorismate + L-Glutamate (R01716, EC 2.6.1.85). Catalysed by para-aminobenzoate synthetase component II: E8E00_12355; para-aminobenzoate synthetase component I: pabB (E8E00_06005).
* 4-Amino-4-deoxychorismate => 4-Aminobenzoate. 4-Amino-4-deoxychorismate <=> 4-Aminobenzoate + Pyruvate (R05553, EC 4.1.3.38). Catalysed by 4-amino-4-deoxychorismate lyase: pabC (E8E00_04610).
* Phylloquinone => Phylloquinol. Phylloquinone + NADH + H+ <=> Phylloquinol + NAD+ (R03816, EC 1.6.5.2). Catalysed by NAD(P)H dehydrogenase (quinone): wrbA (E8E00_09770), E8E00_11000.
* Heme => Heme O. Heme + H2O + trans,trans-Farnesyl diphosphate <=> Heme O + Diphosphate (R07411, EC 2.5.1.141). Catalysed by heme o synthase: E8E00_13120.
* Heme O => Heme A. Heme O + H2O + 2 Acceptor <=> Heme A + 2 Reduced acceptor (R07412, EC 1.17.99.9). Catalysed by heme a synthase: E8E00_13125.
* GTP => 7,8-Dihydroneopterin 3'-triphosphate. GTP + H2O <=> 7,8-Dihydroneopterin 3'-triphosphate + Formate (R00424, EC 3.5.4.16). Catalysed by GTP cyclohydrolase IA: folE.
* 7,8-Dihydroneopterin 3'-triphosphate => 6-Pyruvoyltetrahydropterin. 7,8-Dihydroneopterin 3'-triphosphate <=> 6-Pyruvoyltetrahydropterin + Triphosphate (R04286, EC 4.2.3.12). Catalysed by 6-pyruvoyltetrahydropterin/6-carboxytetrahydropterin synthase: queD (E8E00_05755).
* 4-Methyl-5-(2-phosphooxyethyl)thiazole + 4-Amino-5-hydroxymethyl-2-methylpyrimidine diphosphate => Thiamin monophosphate. 4-Amino-5-hydroxymethyl-2-methylpyrimidine diphosphate + 4-Methyl-5-(2-phosphooxyethyl)thiazole <=> Diphosphate + Thiamin monophosphate (R03223, EC 2.5.1.3). Catalysed by thiamine-phosphate pyrophosphorylase: thiE.
* Menaquinone => Menaquinol. Menaquinone + H+ + NADH <=> Menaquinol + NAD+ (R02964, EC 1.6.5.2). Catalysed by NAD(P)H dehydrogenase (quinone): wrbA, E8E00_11000.
* NAD+ => NADP+. ATP + NAD+ <=> ADP + NADP+ (R00104, EC 2.7.1.23). Catalysed by NAD+ kinase: nadK (E8E00_02495).
* Dihydrofolate <=> Folate. Dihydrofolate + NAD+ <=> Folate + NADH + H+ (R02235, EC 1.5.1.3). Catalysed by dihydrofolate reductase: folA.
* Folate => Tetrahydrofolate. Tetrahydrofolate + 2 NAD+ <=> Folate + 2 NADH + 2 H+ (R00937, EC 1.5.1.3). Catalysed by dihydrofolate reductase: folA.
* Tetrahydrofolate <=> THF-L-glutamate. ATP + Tetrahydrofolate + L-Glutamate <=> ADP + Orthophosphate + THF-L-glutamate (R00942, EC 6.3.2.17). Catalysed by dihydrofolate synthase / folylpolyglutamate synthase: folC.
* Folate => Tetrahydrofolate. Tetrahydrofolate + 2 NADP+ <=> Folate + 2 NADPH + 2 H+ (R00940, EC 1.5.1.3). Catalysed by dihydrofolate reductase: folA.
* Dihydrofolate <=> Folate. Dihydrofolate + NADP+ <=> Folate + NADPH + H+ (R02236, EC 1.5.1.3). Catalysed by dihydrofolate reductase: folA.
* UDP-glucuronate <=> UDP-D-galacturonate (R01385, EC 5.1.3.6). Catalysed by UDP-glucuronate 4-epimerase: E8E00_04390.
* 4-Amino-5-hydroxymethyl-2-methylpyrimidine => 4-Amino-2-methyl-5-(phosphooxymethyl)pyrimidine. ATP + 4-Amino-5-hydroxymethyl-2-methylpyrimidine <=> ADP + 4-Amino-2-methyl-5-(phosphooxymethyl)pyrimidine (R03471, EC 2.7.1.49). Catalysed by hydroxymethylpyrimidine/phosphomethylpyrimidine kinase: thiD.
* Enzyme N6-(dihydrolipoyl)lysine <=> Enzyme N6-(lipoyl)lysine. Enzyme N6-(dihydrolipoyl)lysine + NAD+ <=> Enzyme N6-(lipoyl)lysine + NADH + H+ (R07618, EC 1.8.1.4). Catalysed by dihydrolipoyl dehydrogenase: lpdA (E8E00_11340), E8E00_12445.
* L-Methionine => S-Adenosyl-L-methionine. Orthophosphate + Diphosphate + S-Adenosyl-L-methionine <=> ATP + L-Methionine + H2O (R00177, EC 2.5.1.6). Catalysed by S-adenosylmethionine synthetase: metK (E8E00_01820).
* Nicotinamide => Nicotinate. Nicotinamide + H2O <=> Nicotinate + Ammonia (R01268, EC 3.5.1.19). Catalysed by nicotinamidase/pyrazinamidase: E8E00_00560.
* Nicotinate => Nicotinate D-ribonucleotide. Nicotinate D-ribonucleotide + Diphosphate + ADP + Orthophosphate <=> Nicotinate + 5-Phospho-alpha-D-ribose 1-diphosphate + ATP + H2O + H+ (R01724, EC 6.3.4.21). Catalysed by nicotinate phosphoribosyltransferase: pncB (E8E00_06635).
* Cob(I)alamin => Cobamide coenzyme. ATP + Cob(I)alamin <=> Triphosphate + Cobamide coenzyme (R01492, EC 2.5.1.17). Catalysed by cob(I)alamin adenosyltransferase: cobO.
* 3-(4-Hydroxyphenyl)pyruvate => Homogentisate. 3-(4-Hydroxyphenyl)pyruvate + Oxygen <=> Homogentisate + CO2 (R02521, EC 1.13.11.27). Catalysed by 4-hydroxyphenylpyruvate dioxygenase: hppD (E8E00_15590).
* L-Cysteine => [Enzyme]-S-sulfanylcysteine. [Enzyme]-cysteine + L-Cysteine <=> [Enzyme]-S-sulfanylcysteine + L-Alanine (R07460, EC 2.8.1.7). Catalysed by cysteine desulfurase: E8E00_02720.
* Octanoic acid => [Lipoyl-carrier protein E2]-N6-octanoyl-L-lysine. ATP + Octanoic acid + Lipoyl-carrier protein E2 <=> [Lipoyl-carrier protein E2]-N6-octanoyl-L-lysine + AMP + Diphosphate (R12429, EC 6.3.1.20). Catalysed by lipoate---protein ligase: E8E00_06890.
* 7,8-Dihydrobiopterin => Tetrahydrobiopterin. Tetrahydrobiopterin + NADP+ <=> 7,8-Dihydrobiopterin + NADPH + H+ (R11765, EC 1.5.1.3). Catalysed by dihydrofolate reductase: folA.
* THF-polyglutamate <=> THF-polyglutamate. ATP + THF-polyglutamate(n) + L-Glutamate <=> ADP + Orthophosphate + THF-polyglutamate(n+1) (R04241, EC 6.3.2.17). Catalysed by dihydrofolate synthase / folylpolyglutamate synthase: folC.

## Other genes on the map
* E8E00_07860: SCP2 domain-containing protein [K24843]

Name of this pathway: Biosynthesis of cofactors - Salinivibrio sp. YCSC6
KEGG pathway saly01240

## Modules complete in this genome
* Riboflavin biosynthesis, plants and bacteria, GTP => riboflavin/FMN/FAD (M00125)
* Tetrahydrofolate biosynthesis, GTP => THF (M00126)
* Thiamine biosynthesis, prokaryotes, AIR (+ DXP/tyrosine) => TMP/TPP (M00127)
* De novo pyrimidine biosynthesis, glutamine (+ PRPP) => UMP (M00051)
* Pyrimidine ribonucleotide biosynthesis, UMP => UDP/UTP,CDP/CTP (M00052)
* C1-unit interconversion, prokaryotes (M00140)
* NAD biosynthesis, aspartate => quinolinate => NAD (M00115)
* Menaquinone biosynthesis, chorismate (+ polyprenyl-PP) => menaquinol (M00116)
* Ubiquinone biosynthesis, prokaryotes, chorismate (+ polyprenyl-PP) => ubiquinol (M00117)
* Coenzyme A biosynthesis, pantothenate => CoA (M00120)
* Heme biosynthesis, plants and bacteria, glutamate => heme (M00121)
* Biotin biosynthesis, pimeloyl-ACP/CoA => biotin (M00123)
* Pyridoxal phosphate biosynthesis, erythrose-4P => pyridoxal-P (M00124)
* Pimeloyl-ACP biosynthesis, BioC-BioH pathway, malonyl-ACP => pimeloyl-ACP (M00572)
* Siroheme biosynthesis, glutamyl-tRNA => siroheme (M00846)
* Lipoic acid biosynthesis, plants and bacteria, octanoyl-ACP => dihydrolipoyl-E2/H (M00881)
* Ubiquinone biosynthesis, O2-independent, prokaryotes, chorismate (+ polyprenyl-PP) => ubiquinol (M00989)
